Glutathione metabolism in an organism or community that the file does not name
Subsystem of 1496.5992.PATRIC.KEGGprot.bhi (csbl/cdifficile_diet_interactions), a genome-scale metabolic model of an organism or community that the file does not name. It holds 8 reactions and 8 genes.
The model file names no subsystems; reactions are grouped by the subsystem or pathway that their identifiers have in BiGG, VMH, KEGG or MetaCyc, so a group may be only a fragment of its pathway.
Identifiers like cdf:CD630_15340 are KEGG genes, often of other species, which seem to stand in for this genome's matching genes.

1. (5-Glutamyl)-peptide:amino-acid 5-glutamyltransferase (rxn11997_c), EC 2.3.2.2
   R-S-Glutathione + H2O <-> R-S-Cysteinylglycine + L-Glutamate  (cytosol)
   Genes: cdf:CD630_15340

2. Glutathione Gamma-Glutamylaminopeptidase (rxn33431_c), EC 2.3.2.2, 3.4.19.13
   H2O + GSH <-> L-Glutamate + Cys-Gly  (cytosol)
   Genes: cdf:CD630_15340

3. Glutathione:L-Amino-Acid 5-Glutamyltransferase (rxn05952_c), EC 2.3.2.2
   GSH + L-Amino acid <-> (5-L-Glutamyl)-L-amino acid + Cys-Gly  (cytosol)
   Genes: cdf:CD630_15340

4. L-cysteinylglycine dipeptidase (rxn32991_c), EC 3.4.11.1, 3.4.11.2, 3.4.11.23
   H2O + Cys-Gly <-> Glycine + L-Cysteine  (cytosol)
   Genes: ise:JBKA6_1364 or cdf:CD630_13000 or cdf:CD630_07080 or fla:SY85_08705

5. Cytosol Aminopeptidase (rxn31689_c), EC 3.4.11.1, 3.4.11.2, 3.4.11.23
   H2O + R-S-Cysteinylglycine <-> R-S-Alanine + Glycine  (cytosol)
   Genes: ise:JBKA6_1364 or cdf:CD630_13000 or cdf:CD630_07080 or fla:SY85_08705

6. S-adenosylmethioninamine:cadaverine 3-aminopropyltransferase (rxn12049_c), EC 2.5.1.16
   Cadaverine + S-Adenosylmethioninamine <-> Aminopropylcadaverine + H+ + 5-Methylthioadenosine  (cytosol)
   Genes: cdf:CD630_08900

7. GLUTATHIONE PEROXIDASE 6 (rxn33349_c), EC 1.11.1.9
   H2O2 + 2 GSH -> 2 H2O + Oxidized glutathione  (cytosol)
   Genes: hyh:D3Y59_01250

8. Glutathione Reductase (Nadph) (rxn32133_c), EC 1.6.4.2, 1.8.1.7
   NADPH + H+ + Oxidized glutathione <-> NADP + 2 GSH  (cytosol)
   Genes: llm:llmg_2331